Organism: Mus musculus
Category: Metabolic

## Description
A triglyceride (TG, triacylglycerol, TAG, or triacylglyceride) is an ester derived from glycerol and three fatty acids. Triglycerides are the main constituents of body fat in humans and other animals, as well as vegetable fat. They are also present in the blood to enable the bidirectional transference of adipose fat and blood glucose from the liver, and are a major component of human skin oils (Wikipedia). De novo biosynthesis of triglycerides is also known as the phosphatidic acid pathway, and it is mainly associated with the liver and adipose tissue. All membrane-localized enzymes are coloured dark green in the image. First, dihydroxyacetone phosphate (or glycerone phosphate) from glycolysis is used by the cytosolic enzyme glycerol-3-phosphate dehydrogenase [NAD(+)] to synthesize sn-glycerol 3-phosphate. Second, the mitochondrial outer membrane enzyme glycerol-3-phosphate acyltransferase esterifies an acyl-group to the sn-1 position of sn-glycerol 3-phosphate to form 1-acyl-sn-glycerol 3-phosphate (lysophosphatidic acid or LPA). The next three steps are localized to the endoplasmic reticulum membrane. The enzyme 1-acyl-sn-glycerol-3-phosphate acyltransferase converts LPA into phosphatidic acid (1,2-diacyl-sn-glycerol 3-phosphate) by esterifying an acyl-group to the sn-2 position of the glycerol backbone. Next, magnesium-dependent phosphatidate phosphatase catalyzes the conversion of phosphatidic acid into diacylglycerol. Last, the enzyme diacylglycerol O-acyltransferase synthesizes triacylglycerol from diacylglycerol and a fatty acyl-CoA.

## Proteins
Diacylglycerol O-acyltransferase 1 (Dgat1, Q9Z2A7); Glycerol-3-phosphate acyltransferase 1, mitochondrial (Gpam, Q61586); Phosphatidate phosphatase LPIN1 (Lpin1, Q91ZP3); 1-acyl-sn-glycerol-3-phosphate acyltransferase beta (Agpat2, Q8K3K7); Glycerol-3-phosphate dehydrogenase [NAD(+)], cytoplasmic (Gpd1, P13707)

## Metabolites
Adrenoyl-CoA; Coenzyme A; DG(18:1(9Z)/22:2(13Z,16Z)/0:0); Dihydroxyacetone phosphate; Docosadienoyl-CoA; Glycerol 3-phosphate; Hydrogen Ion; LPA(18:1(9Z)/0:0); NAD; NADH; Oleoyl-CoA; PA(18:1(9Z)/22:2(13Z,16Z)); Phosphate; TG(18:1(9Z)/22:2(13Z,16Z)/22:4(7Z,10Z,13Z,16Z)); Water

## Reactions and transport
1. NADH + Dihydroxyacetone phosphate + Hydrogen Ion => NAD + Glycerol 3-phosphate; enzyme: Glycerol-3-phosphate dehydrogenase [NAD(+)], cytoplasmic (Gpd1)
2. Oleoyl-CoA + Glycerol 3-phosphate => Coenzyme A + LPA(18:1(9Z)/0:0); enzyme: Glycerol-3-phosphate acyltransferase 1, mitochondrial (Gpam)
3. Transport: LPA(18:1(9Z)/0:0) [Mitochondrial Outer Membrane] => LPA(18:1(9Z)/0:0) [Endoplasmic Reticulum Membrane]
4. LPA(18:1(9Z)/0:0) + Docosadienoyl-CoA => Coenzyme A + PA(18:1(9Z)/22:2(13Z,16Z)); enzyme: 1-acyl-sn-glycerol-3-phosphate acyltransferase beta (Agpat2)
5. Water + PA(18:1(9Z)/22:2(13Z,16Z)) => DG(18:1(9Z)/22:2(13Z,16Z)/0:0) + Phosphate; enzyme: Phosphatidate phosphatase LPIN1 (Lpin1)
6. DG(18:1(9Z)/22:2(13Z,16Z)/0:0) + Adrenoyl-CoA => Coenzyme A + TG(18:1(9Z)/22:2(13Z,16Z)/22:4(7Z,10Z,13Z,16Z)); enzyme: Diacylglycerol O-acyltransferase 1 (Dgat1)

## Linked pathways
Glycolysis via Dihydroxyacetone phosphate

Pathway: De Novo Triacylglycerol Biosynthesis TG(18:1(9Z)/22:2(13Z,16Z)/22:4(7Z,10Z,13Z,16Z)) (SMP0066599, PW067609)